Phenylalanine, tyrosine and tryptophan biosynthesis in an organism or community that the file does not name
Subsystem of MEint1953 (celawson87/reverseEcology), a genome-scale metabolic model of an organism or community that the file does not name. It holds 17 reactions and 18 genes.
The model file names no subsystems; reactions are grouped by the subsystem or pathway that their identifiers have in BiGG, VMH, KEGG or MetaCyc, so a group may be only a fragment of its pathway.

1. Phosphoenolpyruvate:D-erythrose-4-phosphate, EC 2.5.1.54, 4.1.2.15
   Phosphoenolpyruvate + D-Erythrose4-phosphate + H2O → H+ + DAHP + Phosphate  (cytosol)
   Genes: unknown genes and MEint1953_CDS_4541

2. 2-Dehydro-3-deoxy-D-arabino-heptonate 7-phosphate phosphate-lyase, EC 4.2.3.4
   DAHP → H+ + Phosphate + 5-Dehydroquinate  (cytosol)
   Genes: MEint1953_CDS_3032

3. 3-Dehydroquinate hydro-lyase, EC 4.2.1.10
   5-Dehydroquinate → 3-Dehydroshikimate + H2O  (cytosol)
   Genes: MEint1953_CDS_3031

4. L-arogenate:NAD+ oxidoreductase, EC 1.3.1.43, 1.3.1.79
   Pretyrosine + NAD → L-Tyrosine + NADH + CO2  (cytosol)
   Genes: MEint1953_CDS_4091 or MEint1953_CDS_4561

5. L-arogenate:NAD+ oxidoreductase, EC 1.3.1.78, 1.3.1.79
   Pretyrosine + NADP → CO2 + L-Tyrosine + NADPH  (cytosol)
   Genes: MEint1953_CDS_4091 or MEint1953_CDS_4561

6. ATP:shikimate 3-phosphotransferase, EC 2.7.1.71
   ATP + Shikimate ⇌ ADP + 3-phosphoshikimate  (cytosol)
   Genes: MEint1953_CDS_3033

7. Phosphoenolpyruvate:3-phosphoshikimate, EC 2.5.1.19
   3-phosphoshikimate + Phosphoenolpyruvate ⇌ 5-O--1-Carboxyvinyl-3-phosphoshikimate + Phosphate + H+  (cytosol)
   Genes: MEint1953_CDS_4092 or MEint1953_CDS_4560

8. 5-O-(1-Carboxyvinyl)-3-phosphoshikimate phosphate-lyase, EC 4.2.3.5
   5-O--1-Carboxyvinyl-3-phosphoshikimate → Phosphate + H+ + Chorismate  (cytosol)
   Genes: MEint1953_CDS_3034

9. Chorismate pyruvate-lyase (amino-accepting), EC 4.1.3.27
   Chorismate + NH3 → H+ + H2O + Anthranilate + Pyruvate  (cytosol)
   Genes: unknown gene and MEint1953_CDS_3805

10. N-(5-Phospho-D-ribosyl)anthranilate:pyrophosphate, EC 2.4.2.18
   Anthranilate + PRPP → N-5-phosphoribosyl-anthranilate + PPi  (cytosol)
   Genes: MEint1953_CDS_2827

11. N-(5-Phospho-beta-D-ribosyl)anthranilate ketol-isomerase, EC 5.3.1.24
   N-5-phosphoribosyl-anthranilate ⇌ 1-(2-carboxyphenylamino)-1-deoxyribulose 5-phosphate  (cytosol)
   Genes: MEint1953_CDS_3864

12. 1-(2-Carboxyphenylamino)-1-deoxy-D-ribulose-5-phosphate, EC 4.1.1.48
   1-(2-carboxyphenylamino)-1-deoxyribulose 5-phosphate + H+ → Indoleglycerol phosphate + H2O + CO2  (cytosol)
   Genes: MEint1953_CDS_3866

13. (1S,2R)-1-C-(indol-3-yl)glycerol 3-phosphate, EC 4.1.2.8, 4.2.1.20
   Indoleglycerol phosphate ⇌ indol + Glyceraldehyde3-phosphate  (cytosol)
   Genes: MEint1953_CDS_3861 and MEint1953_CDS_3862

14. L-Serine hydro-lyase (adding indoleglycerol-phosphate), EC 4.2.1.122, 4.2.1.20
   L-Serine + indol → L-Tryptophan + H2O  (cytosol)
   Genes: MEint1953_CDS_3861 and MEint1953_CDS_3862

15. Chorismate pyruvate-lyase (amino-accepting), EC 4.1.3.27
   Chorismate + L-Glutamine → H+ + L-Glutamate + Anthranilate + Pyruvate  (cytosol)
   Genes: unknown gene and MEint1953_CDS_3805

16. Chorismate pyruvatemutase, EC 5.4.99.5
   Chorismate → Prephenate  (cytosol)
   Genes: MEint1953_CDS_4562 or MEint1953_CDS_4090

17. Prephenate hydro-lyase (decarboxylating), EC 4.2.1.51, 4.2.1.91
   Prephenate + H+ → Phenylpyruvate + CO2 + H2O  (cytosol)
   Genes: MEint1953_CDS_2615